Bacteroides sp. D2 (cgj-tang/MAMBO_MCMC_run): Histidine metabolism
Organism: Bacteroides sp. D2
14 reactions and 16 genes.
The model file names no subsystems; reactions are grouped by the subsystem or pathway that their identifiers have in BiGG, VMH, KEGG or MetaCyc, so a group may be only a fragment of its pathway.

reaction | equation | compartment | EC | gene rule | PMID
histidinol-phosphatase | H2O + L-Histidinol phosphate → L-Histidinol + phosphate | cytosol | 3.1.3.15 | 556259.3.peg.1251 or 556259.3.peg.3413 or 556259.3.peg.657 | -
histidinol dehydrogenase | H2O + L-Histidinol + 2 NAD+ → 3 H+ + L-histidine + 2 NADH | cytosol | 1.1.1.23 | 556259.3.peg.659 | -
histidase | L-histidine → Ammonium + Urocanate | cytosol | 4.3.1.3 | 0000000.0.peg.1542 or 0000000.0.peg.5182 | -
Urocanase | H2O + Urocanate → 4-Imidazolone-5-propanoate | cytosol | 2.7.4.14 | 0000000.0.peg.5178 | -
Imidazolonepropionase | 4-Imidazolone-5-propanoate + H2O → N-Formimidoyl-L-glutamate + H+ | cytosol | 3.5.2, 3.5.2.7 | 0000000.0.peg.5180 | -
L-histidinol:NAD+ oxidoreductase | L-Histidinol + NAD+ ⇌ H+ + L-Histidinal + NADH | cytosol | - | 0000000.0.peg.659 | -
L-histidinal:NAD+ oxidoreductase | H2O + L-Histidinal + NAD+ → 2 H+ + L-histidine + NADH | cytosol | - | 0000000.0.peg.659 | -
phosphoribosylpyrophosphate synthetase | ATP + alpha-D-Ribose 5-phosphate ⇌ AMP + H+ + 5-Phospho-alpha-D-ribose 1-diphosphate | cytosol | 2.7.6.1 | 0000000.0.peg.4596 | -
ATP phosphoribosyltransferase | ATP + 5-Phospho-alpha-D-ribose 1-diphosphate → Diphosphate + 1-(5-Phosphoribosyl)-ATP | cytosol | 2.4.2.17 | 556259.3.peg.660 | -
phosphoribosyl-ATP pyrophosphatase | H2O + 1-(5-Phosphoribosyl)-ATP → H+ + Diphosphate + 1-(5-Phosphoribosyl)-AMP | cytosol | 3.6.1.31 | 0000000.0.peg.3549 | -
phosphoribosyl-AMP cyclohydrolase | H2O + 1-(5-Phosphoribosyl)-AMP → 1-(5-Phosphoribosyl)-5-[(5-phosphoribosylamino)methylideneamino]imidazole-4-carboxamide | cytosol | 3.5.4.19 | 0000000.0.peg.3549 | -
1-(5-phosphoribosyl)-5-[(5-phosphoribosylamino)methylideneamino)imidazole-4-carboxamide isomerase | 1-(5-Phosphoribosyl)-5-[(5-phosphoribosylamino)methylideneamino]imidazole-4-carboxamide ⇌ 5-[(5-phospho-1-deoxyribulos-1-ylamino)methylideneamino]-1-(5-phosphoribosyl)imidazole-4-carboxamide | cytosol | 5.3.1.16 | 0000000.0.peg.3547 | -
Imidazole-glycerol-3-phosphate synthase | L-glutamine + 5-[(5-phospho-1-deoxyribulos-1-ylamino)methylideneamino]-1-(5-phosphoribosyl)imidazole-4-carboxamide → 5-Amino-1-(5-Phospho-D-ribosyl)imidazole-4-carboxamide + D-erythro-1-(Imidazol-4-yl)glycerol 3-phosphate + L-glutamate(1-) + H+ | cytosol | 2.4.2.- | 556259.3.peg.1243 or 556259.3.peg.3546 or 556259.3.peg.4131 | -
imidazoleglycerol-phosphate dehydratase | D-erythro-1-(Imidazol-4-yl)glycerol 3-phosphate → H2O + 3-(Imidazol-4-yl)-2-oxopropyl phosphate | cytosol | 4.2.1.19 | 556259.3.peg.657 | -

Genes: 556259.3.peg.660, 0000000.0.peg.1542, 0000000.0.peg.5182, 556259.3.peg.659, 0000000.0.peg.659, 556259.3.peg.1251, 556259.3.peg.3413, 556259.3.peg.657, 556259.3.peg.1243, 556259.3.peg.3546, 556259.3.peg.4131, 0000000.0.peg.5180, 0000000.0.peg.3549, 0000000.0.peg.3547, 0000000.0.peg.4596, 0000000.0.peg.5178